Cardiolipin Biosynthesis CL(16:0/18:1(11Z)/18:2(9Z,12Z)/18:1(11Z)) (SMP0027184, PW028061)

Organism: Homo sapiens
Category: Metabolic

Description
Cardiolipin (CL) is an important component of the inner mitochondrial membrane where it constitutes about 20% of the total lipid composition. It is essential for the optimal function of numerous enzymes that are involved in mitochondrial energy metabolism. (Wikipedia) Cardiolipin biosynthesis occurs mainly in the mitochondria, but there also exists an alternative synthesis route for CDP-diacylglycerol that takes place in the endoplasmic reticulum. This second route may supplement this pathway. All membrane-localized enzymes are coloured dark green in the image. First, dihydroxyacetone phosphate (or glycerone phosphate) from glycolysis is used by the cytosolic enzyme glycerol-3-phosphate dehydrogenase [NAD(+)] to synthesize sn-glycerol 3-phosphate. Second, the mitochondrial outer membrane enzyme glycerol-3-phosphate acyltransferase esterifies an acyl-group to the sn-1 position of sn-glycerol 3-phosphate to form 1-acyl-sn-glycerol 3-phosphate (lysophosphatidic acid or LPA). Third, the enzyme 1-acyl-sn-glycerol-3-phosphate acyltransferase converts LPA into phosphatidic acid (PA or 1,2-diacyl-sn-glycerol 3-phosphate) by esterifying an acyl-group to the sn-2 position of the glycerol backbone. PA is then transferred to the inner mitochondrial membrane to continue cardiolipin synthesis. Fourth, magnesium-dependent phosphatidate cytidylyltransferase catalyzes the conversion of PA into CDP-diacylglycerol. Fifth, CDP-diacylglycerol--glycerol-3-phosphate 3-phosphatidyltransferase synthesizes phosphatidylglycerophosphate (PGP). Sixth, phosphatidylglycerophosphatase and protein-tyrosine phosphatase dephosphorylates PGP to form phosphatidylglycerol (PG). Last, cardiolipin synthase catalyzes the synthesis of cardiolipin by transferring a phosphatidyl group from a second CDP-diacylglycerol to PG. It requires a divalent metal cation cofactor.

Steps
1. NADH + Dihydroxyacetone phosphate + Hydrogen Ion => NAD + Glycerol 3-phosphate; catalyst: Glycerol-3-phosphate dehydrogenase [NAD(+)], cytoplasmic (GPD1)
2. Palmityl-CoA + Glycerol 3-phosphate => Coenzyme A + LPA(16:0/0:0); catalyst: Glycerol-3-phosphate acyltransferase 1, mitochondrial (GPAM)
3. LPA(16:0/0:0) + cis-Vaccenoyl-CoA => Coenzyme A + PA(16:0/18:1(11Z)); catalyst: 1-acyl-sn-glycerol-3-phosphate acyltransferase epsilon (AGPAT5)
4. Cytidine triphosphate + PA(16:0/18:1(11Z)) => CDP-DG(16:0/18:1(11Z)) + Pyrophosphate; catalyst: Phosphatidate cytidylyltransferase 2 (CDS2); EC 2.7.7.41
5. CDP-DG(16:0/18:1(11Z)) + Glycerol 3-phosphate => Cytidine monophosphate + PGP(16:0/18:1(11Z)); catalyst: CDP-diacylglycerol--glycerol-3-phosphate 3-phosphatidyltransferase, mitochondrial (PGS1); EC 2.7.8.5
6. Water + PGP(16:0/18:1(11Z)) => PG(16:0/18:1(11Z)) + Phosphate; catalyst: Phosphatidylglycerophosphatase and protein-tyrosine phosphatase 1 (PTPMT1)
7. CDP-DG(18:2(9Z,12Z)/18:1(11Z)) + PG(16:0/18:1(11Z)) => Cytidine monophosphate + CL(16:0/18:1(11Z)/18:2(9Z,12Z)/18:1(11Z)); catalyst: Cardiolipin synthase (CRLS1)

Linked pathways
Glycolysis via Dihydroxyacetone phosphate

Proteins
Phosphatidate cytidylyltransferase 2 (CDS2, O95674); Cardiolipin synthase (CRLS1, Q9UJA2); CDP-diacylglycerol--glycerol-3-phosphate 3-phosphatidyltransferase, mitochondrial (PGS1, Q32NB8); Glycerol-3-phosphate acyltransferase 1, mitochondrial (GPAM, Q9HCL2); Glycerol-3-phosphate dehydrogenase [NAD(+)], cytoplasmic (GPD1, P21695); Phosphatidylglycerophosphatase and protein-tyrosine phosphatase 1 (PTPMT1, Q8WUK0); 1-acyl-sn-glycerol-3-phosphate acyltransferase epsilon (AGPAT5, Q9NUQ2)

Metabolites
CDP-DG(16:0/18:1(11Z)); CDP-DG(18:2(9Z,12Z)/18:1(11Z)); CL(16:0/18:1(11Z)/18:2(9Z,12Z)/18:1(11Z)); Coenzyme A; Cytidine monophosphate; Cytidine triphosphate; Dihydroxyacetone phosphate; Glycerol 3-phosphate; Hydrogen Ion; LPA(16:0/0:0); NAD; NADH; PA(16:0/18:1(11Z)); PG(16:0/18:1(11Z)); PGP(16:0/18:1(11Z)); Palmityl-CoA; Phosphate; Pyrophosphate; Water; cis-Vaccenoyl-CoA

References
PMID 16678169, PMID 21173190, PMID 22409430, PMID 18238778, PMID 16460752, PMID 24549054, PMID 7772607, PMID 14702039, PMID 17974005